A KEGG organism pathway
Organism: Candidatus Lokiarchaeum sp. GC14_75 (Prokaryotes > Archaea > Promethearchaeota > Lokiarchaeum)
Genes are placed on KEGG's reference pathway by orthology. The organism may not use every step.

Reactions:
2-Hydroxymuconate <=> gamma-Oxalocrotonate (R03966, EC 5.3.2.6). Catalysed by 4-oxalocrotonate tautomerase: Lokiarch_08210, Lokiarch_49490.
Acetaldehyde => Acetyl-CoA. Acetaldehyde + CoA + NAD+ <=> Acetyl-CoA + NADH + H+ (R00228, EC 1.2.1.10). Catalysed by acetaldehyde dehydrogenase / alcohol dehydrogenase: adhE_2 (Lokiarch_02570).
2-Hydroxy-5-methyl-cis,cis-muconate <=> 2-Oxo-5-methyl-cis-muconate (R05389, EC 5.3.2.6). Catalysed by 4-oxalocrotonate tautomerase: Lokiarch_08210, Lokiarch_49490.
2-Hydroxy-6-ketononatrienedioate => 2-Hydroxy-2,4-pentadienoate. 2-Hydroxy-6-ketononatrienedioate + H2O <=> 2-Hydroxy-2,4-pentadienoate + Fumarate (R06789, EC 3.7.1.14). Catalysed by 2-hydroxy-6-oxonona-2,4-dienedioate hydrolase: bphD (Lokiarch_36680).
2-Oxo-2,3-dihydrofuran-5-acetate => 3-Oxoadipate. 2-Oxo-2,3-dihydrofuran-5-acetate + H2O <=> 3-Oxoadipate (R02991, EC 3.1.1.24). Catalysed by 3-oxoadipate enol-lactonase: Lokiarch_36820, catD_3 (Lokiarch_53370).
Succinate + 2-Hydroxy-2,4-pentadienoate => 2-Hydroxy-6-oxonona-2,4-diene-1,9-dioate. 2-Hydroxy-2,4-pentadienoate + Succinate <=> 2-Hydroxy-6-oxonona-2,4-diene-1,9-dioate + H2O (R02603, EC 3.7.1.14). Catalysed by 2-hydroxy-6-oxonona-2,4-dienedioate hydrolase: bphD.
2-Carboxy-2,5-dihydro-5-oxofuran-2-acetate => 2-Oxo-2,3-dihydrofuran-5-acetate. 2-Carboxy-2,5-dihydro-5-oxofuran-2-acetate <=> 2-Oxo-2,3-dihydrofuran-5-acetate + CO2 (R03470, EC 4.1.1.44). Catalysed by 4-carboxymuconolactone decarboxylase: Lokiarch_10540, Lokiarch_37850.
Phenol => 4-Hydroxybenzoate. 4-Hydroxybenzoate <=> Phenol + CO2 (R01238, EC 4.1.1.61). Catalysed by flavin prenyltransferase: bsdB (Lokiarch_22800); vanillate/4-hydroxybenzoate decarboxylase subunit D: Lokiarch_13570.
1-Hydroxymethylnaphthalene => 1-Naphthaldehyde. 1-Hydroxymethylnaphthalene + NAD+ <=> 1-Naphthaldehyde + NADH + H+ (R06917, EC 1.1.1.1). Catalysed by acetaldehyde dehydrogenase / alcohol dehydrogenase: adhE_2; alcohol dehydrogenase, propanol-preferring: adhT (Lokiarch_09150).
(2-Naphthyl)methanol => 2-Naphthaldehyde. (2-Naphthyl)methanol + NAD+ <=> 2-Naphthaldehyde + NADH + H+ (R06927, EC 1.1.1.1). Catalysed by acetaldehyde dehydrogenase / alcohol dehydrogenase: adhE_2; alcohol dehydrogenase, propanol-preferring: adhT.

Name of this pathway: Degradation of aromatic compounds - Candidatus Lokiarchaeum sp. GC14_75
KEGG pathway loki01220
Class: Pathway map
